Clostridium difficile 630 (csbl/Jenior_CdifficileGENRE_2021): Benzoate degradation
Organism: Clostridioides difficile 630
4 reactions and 2 genes.
The model file names no subsystems; reactions are grouped by the subsystem or pathway that their identifiers have in BiGG, VMH, KEGG or MetaCyc, so a group may be only a fragment of its pathway.

1. (S)-3-Hydroxybutanoyl-CoA:NADP+ oxidoreductase, EC 1.1.1.157
   NADP + (S)-3-Hydroxybutyryl-CoA <=> NADPH + H+ + Acetoacetyl-CoA  (cytosol)
   Genes: 272563_._8_._peg_._1110 or 272563_._8_._peg_._1110

2. rxn11610, EC 3.7.1.-
   H2O + 4-Carboxy-2-hydroxymuconate semialdehyde <=> Formate + H+ + 4-Methylene-2-oxoglutarate  (cytosol)
   Genes: 272563_._8_._peg_._3588

3. rxn03873, EC 3.7.1.-, 3.7.1.21
   2 H2O + 6-Ketoxycyclohex-1-ene-1-carboxyl-CoA <=> H+ + 3-Hydroxypimelyl-CoA  (cytosol)
   Genes: 272563_._8_._peg_._3588

4. 4-hydroxybenzoate,NADPH:oxygen oxidoreductase (1-hydroxylating, decarboxylating), EC 1.14.13.64
   H2O + NADP + CO2 + Quinol => NADPH + O2 + 2 H+ + 4-Hydroxybenzoate  (cytosol)

Genes: 272563_._8_._peg_._1110, 272563_._8_._peg_._3588